One subsystem of R_gnavus (DriesClose/Validation-PaRMMoSaHN), a genome-scale metabolic model of an organism or community that the file does not name: 3 reactions and 1 gene.

1. ATP:D-fructose 6-phosphotransferase, EC 2.7.1.4
   ATP + D-Fructose → H+ + ADP + D-fructose-6-phosphate  (cytosol)
   Genes: BPNJPA_13445

2. ATP:D-fructose 6-phosphotransferase, EC 2.7.1.4
   ATP + D-Fructose → H+ + ADP + 6-O-phosphonato-beta-D-fructofuranose  (cytosol)
   Genes: BPNJPA_13445

3. ATP:D-fructose 6-phosphotransferase, EC 2.7.1.4
   ATP + FRUCTOSE → H+ + ADP + 6-O-phosphonato-beta-D-fructofuranose  (cytosol)
   Genes: BPNJPA_13445

Subsystem: mannitol cycle